SRR9220135.asm1 (Gibbons-Lab/2021_microbiome_course_data): Butanoate metabolism
Organism: an organism or community that the file does not name
14 reactions and 20 genes.
The model file names no subsystems; reactions are grouped by the subsystem or pathway that their identifiers have in BiGG, VMH, KEGG or MetaCyc, so a group may be only a fragment of its pathway.

reaction | equation | compartment | EC | gene rule | PMID
ALCD4y: Alcohol dehydrogenase (butanol) NADP depnedent | Butanol + NADP+ -> Butanal + H+ + NADPH | cytosol | 1.1.1.-, 1.1.1.1, 1.1.1.188, 1.1.1.2, 1.1.1.21 | k141_197_1 | -
BTS: Butanol synthase | Butanal + H+ + NADH <-> 1-Butanol + NAD+ | cytosol | 1.1.1.- | k141_113_3 or k141_197_1 or k141_202_5 or k141_255_78 or k141_300_39 or k141_45_1 | -
BTS_nadph: Butanol synthase (NADPH) | Butanal + H+ + NADPH -> 1-Butanol + NADP+ | cytosol | 1.1.1.-, 1.1.1.1, 1.1.1.188, 1.1.1.2, 1.1.1.21 | k141_197_1 or k141_246_11 | -
BDH: 3-HYDROXYBUTYRATE-DEHYDROGENASE-RXN | (R)-3-Hydroxybutanoate + NAD+ <-> Acetoacetate + H+ + NADH | cytosol | 1.1.1.30 | k141_284_23 | -
BNOCA | Butanoyl-CoA + H+ + NADPH -> Butanal + CoA + NADP+ | cytosol | - | k141_197_1 | -
BTCOARx: Butyryl-coA reductase (NADH) | Butanoyl-CoA + H+ + NADH -> Butanal + CoA + NAD+ | cytosol | 1.2.1.10, 1.2.1.57, 1.2.1.87 | k141_197_1 | -
BTDD_RR: R R  butanediol dehydrogenase | R R 2 3 Butanediol + NAD+ <-> R Acetoin + H+ + NADH | cytosol | 1.1.1.4 | k141_115_82 or k141_153_32 or k141_160_54 or k141_302_47 | -
ACTD: Acetoin dehydrogenase | R Acetoin + NAD+ -> Diacetyl + H+ + NADH | cytosol | 1.1.1.303 | k141_255_78 or k141_284_23 | -
ACTD_1 | Diacetyl + NADH + H+ -> R Acetoin + NAD+ | cytosol | - | k141_245_52 | -
ACTDa: Acetoin dehydrogenase | R Acetoin + NADP+ -> Diacetyl + H+ + NADPH | cytosol | - | k141_255_78 or k141_284_23 | -
SAOR | Diacetyl + NADH + H+ -> S-acetoin + NAD+ | cytosol | - | k141_245_52 | -
AAAN | Acetaldehyde + Acetyl-CoA + H+ + NADH <-> S-acetoin + CoA + NAD+ | cytosol | - | k141_7_69 | -
HCO3E: HCO3 equilibration reaction | CO2 + H2O <-> H+ + Bicarbonate | cytosol | 4.2.1.1 | k141_268_10 or k141_285_11 (can also be spontaneous) | -
HMGL_2 | Hydroxymethylglutaryl CoA -> Acetoacetate + Acetyl-CoA | cytosol | - | k141_106_78 or k141_134_5 or k141_308_75 or k141_99_91 | -